One subsystem of Lactobacillus sakei strain J18 (Tjmoutinho/Lactobacillus), a genome-scale metabolic model of Latilactobacillus sakei: 53 reactions and 42 genes.
The model file names no subsystems; reactions are grouped by the subsystem or pathway that their identifiers have in BiGG, VMH, KEGG or MetaCyc, so a group may be only a fragment of its pathway.

- H2O + ATP -> ADP + Phosphate + H+ in the cytosol. ATP phosphohydrolase (protein-secreting) (EC 3.6.1.15, 3.6.1.3, 3.6.1.5), encoded by 1599__SBML_DOTaSBML_DOT__peg_._128 or 1599__SBML_DOTaSBML_DOT__peg_._1701.
- H2O + Guanosine 3',5'-bis(diphosphate) -> PPi + GDP in the cytosol. guanosine-3',5'-bis(diphosphate) 3'-diphosphohydrolase (EC 3.1.7.2), encoded by 1599__SBML_DOTaSBML_DOT__peg_._549.
- ATP + AMP + H+ <-> 2 ADP in the cytosol. ATP:AMP phosphotransferase (EC 2.7.4.3), encoded by 1599__SBML_DOTaSBML_DOT__peg_._1555.
- GTP + trdrd -> H2O + dGTP + trdox in the cytosol. 2'-Deoxyguanosine 5'-triphosphate:oxydized-thioredoxin 2'-oxidoreductase (EC 1.17.4.2), encoded by 1599__SBML_DOTaSBML_DOT__peg_._1269.
- ATP + Deoxyguanosine <-> ADP + H+ + dGMP in the cytosol. ATP:deoxyguanosine 5'-phosphotransferase (EC 2.7.1.113), encoded by (1599__SBML_DOTaSBML_DOT__peg_._1741 and 1599__SBML_DOTaSBML_DOT__peg_._1741) or 1599__SBML_DOTaSBML_DOT__peg_._1741.
- ATP + H+ + dGMP <-> ADP + dGDP in the cytosol. ATP:(d)GMP phosphotransferase (EC 2.7.4.12, 2.7.4.8), encoded by (1599__SBML_DOTaSBML_DOT__peg_._100 or 1599__SBML_DOTaSBML_DOT__peg_._492) or (1599__SBML_DOTaSBML_DOT__peg_._100 or 1599__SBML_DOTaSBML_DOT__peg_._492).
- H2O + Adenosine <-> D-Ribose + Adenine in the cytosol. Adenosine ribohydrolase (EC 3.2.2.1, 3.2.2.7, 3.2.2.8), encoded by 1599__SBML_DOTaSBML_DOT__peg_._419.
- H2O + Xanthosine <-> D-Ribose + XAN in the cytosol. Xanthosine ribohydrolase (EC 3.2.2.1, 3.2.2.8), encoded by 1599__SBML_DOTaSBML_DOT__peg_._419.
- H2O + Inosine <-> D-Ribose + HYXN in the cytosol. Inosine ribohydrolase (EC 3.2.2.1, 3.2.2.2, 3.2.2.8), encoded by 1599__SBML_DOTaSBML_DOT__peg_._419.
- H2O + Guanosine <-> D-Ribose + Guanine in the cytosol. Guanosine ribohydrolase (EC 3.2.2.1, 3.2.2.8), encoded by 1599__SBML_DOTaSBML_DOT__peg_._419.
- Phosphate + Guanosine <-> Guanine + Ribose 1-phosphate in the cytosol. guanosine:phosphate alpha-D-ribosyltransferase (EC 2.4.2.1, 2.4.2.15), encoded by 1599__SBML_DOTaSBML_DOT__peg_._610.
- PRPP + Guanine -> PPi + H+ + GMP in the cytosol. GMP:diphosphate 5-phospho-alpha-D-ribosyltransferase (EC 2.4.2.22, 2.4.2.7, 2.4.2.8), encoded by 1599__SBML_DOTaSBML_DOT__peg_._1416.
- NADPH + 2 H+ + GMP -> NADP + NH3 + IMP in the cytosol. inosine-5'-phosphate:NADP+ oxidoreductase (aminating) (EC 1.6.6.8, 1.7.1.7), encoded by 1599__SBML_DOTaSBML_DOT__peg_._364.
- GTP + L-Aspartate + IMP -> Phosphate + GDP + 2 H+ + Adenylosuccinate in the cytosol. IMP:L-aspartate ligase (GDP-forming) (EC 6.3.4.4), encoded by 1599__SBML_DOTaSBML_DOT__peg_._64.
- Adenylosuccinate <-> AMP + Fumarate in the cytosol. N6-(1,2-dicarboxyethyl)AMP AMP-lyase (fumarate-forming) (EC 4.3.2.2), encoded by (1599__SBML_DOTaSBML_DOT__peg_._1372 or 1599__SBML_DOTaSBML_DOT__peg_._463) or (1599__SBML_DOTaSBML_DOT__peg_._1372 or 1599__SBML_DOTaSBML_DOT__peg_._463).
- SAICAR <-> H+ + Fumarate + AICAR in the cytosol. 1-(5'-Phosphoribosyl)-5-amino-4-(N-succinocarboxamide)-imidazole AMP-lyase (EC 4.3.2.2), encoded by (1599__SBML_DOTaSBML_DOT__peg_._1372 or 1599__SBML_DOTaSBML_DOT__peg_._463) or (1599__SBML_DOTaSBML_DOT__peg_._1372 or 1599__SBML_DOTaSBML_DOT__peg_._463).
- 10-Formyltetrahydrofolate + AICAR <-> Tetrahydrofolate + FAICAR in the cytosol. 10-Formyltetrahydrofolate:5'-phosphoribosyl-5-amino-4-imidazolecarboxamide formyltransferase (EC 2.1.2.3), encoded by 1599__SBML_DOTaSBML_DOT__peg_._471 and 1599__SBML_DOTaSBML_DOT__peg_._471.
- 10-Formyltetrahydrofolate + GAR <-> H+ + Tetrahydrofolate + N-Formyl-GAR in the cytosol. 10-Formyltetrahydrofolate:5'-phosphoribosylglycinamide formyltransferase (EC 2.1.2.2), encoded by 1599__SBML_DOTaSBML_DOT__peg_._470 or 1599__SBML_DOTaSBML_DOT__peg_._470.
- H2O + ATP + L-Glutamine + N-Formyl-GAR -> ADP + Phosphate + L-Glutamate + H+ + 5'-Phosphoribosylformylglycinamidine in the cytosol. 5'-Phosphoribosylformylglycinamide:L-glutamine amido-ligase (ADP-forming) (EC 6.3.5.3), encoded by 1599__SBML_DOTaSBML_DOT__peg_._465 and 1599__SBML_DOTaSBML_DOT__peg_._466 and 1599__SBML_DOTaSBML_DOT__peg_._467.
- ATP + 5'-Phosphoribosylformylglycinamidine <-> ADP + Phosphate + H+ + AIR in the cytosol. 2-(Formamido)-N1-(5-phosphoribosyl)acetamidine cyclo-ligase (ADP-forming) (EC 6.3.3.1), encoded by 1599__SBML_DOTaSBML_DOT__peg_._469 or 1599__SBML_DOTaSBML_DOT__peg_._469.
- H2O + IMP <-> FAICAR in the cytosol. IMP 1,2-hydrolase (decyclizing) (EC 2.1.2.3, 3.5.4.10), encoded by 1599__SBML_DOTaSBML_DOT__peg_._471 and 1599__SBML_DOTaSBML_DOT__peg_._471.
- H2O + NAD + IMP <-> NADH + H+ + XMP in the cytosol. IMP:NAD+ oxidoreductase (EC 1.1.1.205), encoded by 1599__SBML_DOTaSBML_DOT__peg_._1619 or 1599__SBML_DOTaSBML_DOT__peg_._296.
- H2O + ATP + L-Glutamine + XMP -> PPi + AMP + L-Glutamate + 3 H+ + GMP in the cytosol. Xanthosine-5'-phosphate:L-glutamine amido-ligase (AMP-forming) (EC 6.3.5.2), no gene assigned.
- ATP + H+ + GMP <-> ADP + GDP in the cytosol. ATP:GMP phosphotransferase (EC 2.7.4.8), encoded by (1599__SBML_DOTaSBML_DOT__peg_._100 or 1599__SBML_DOTaSBML_DOT__peg_._492) or (1599__SBML_DOTaSBML_DOT__peg_._100 or 1599__SBML_DOTaSBML_DOT__peg_._492).
- Phosphate + Deoxyguanosine <-> Guanine + deoxyribose-1-phosphate in the cytosol. Deoxyguanosine:orthophosphate ribosyltransferase (EC 2.4.2.1, 2.4.2.4), encoded by 1599__SBML_DOTaSBML_DOT__peg_._610.
- H2O + H+ + Guanine -> NH3 + XAN in the cytosol. Guanine aminohydrolase (EC 3.5.4.3), encoded by 1599__SBML_DOTaSBML_DOT__peg_._79.
- PRPP + XAN -> PPi + H+ + XMP in the cytosol. XMP:pyrophosphate phosphoribosyltransferase (EC 2.4.2.22, 2.4.2.8), encoded by 1599__SBML_DOTaSBML_DOT__peg_._1416 or 1599__SBML_DOTaSBML_DOT__peg_._1374.
- Phosphate + Xanthosine <-> XAN + Ribose 1-phosphate in the cytosol. Xanthosine:orthophosphate ribosyltransferase (EC 2.4.2.-, 2.4.2.1), encoded by 1599__SBML_DOTaSBML_DOT__peg_._610.
- Phosphate + Inosine <-> HYXN + Ribose 1-phosphate in the cytosol. inosine:phosphate alpha-D-ribosyltransferase (EC 2.4.2.1, 2.4.2.15), encoded by 1599__SBML_DOTaSBML_DOT__peg_._610.
- PRPP + HYXN -> PPi + H+ + IMP in the cytosol. IMP:diphosphate phospho-D-ribosyltransferase (EC 2.4.2.8), encoded by 1599__SBML_DOTaSBML_DOT__peg_._1416.
- H2O + H+ + Adenine <-> NH3 + HYXN in the cytosol. Adenine aminohydrolase (EC 3.5.4.2), encoded by 1599__SBML_DOTaSBML_DOT__peg_._1489 or 1599__SBML_DOTaSBML_DOT__peg_._81.
- Phosphate + Deoxyinosine <-> HYXN + deoxyribose-1-phosphate in the cytosol. Deoxyinosine:orthophosphate ribosyltransferase (EC 2.4.2.1, 2.4.2.4), encoded by 1599__SBML_DOTaSBML_DOT__peg_._610.
- Phosphate + Deoxyadenosine <-> Adenine + deoxyribose-1-phosphate in the cytosol. Deoxyadenosine:orthophosphate ribosyltransferase (EC 2.4.2.1), encoded by 1599__SBML_DOTaSBML_DOT__peg_._610.
- PRPP + Adenine -> PPi + AMP + H+ in the cytosol. AMP:diphosphate phospho-D-ribosyltransferase (EC 2.4.2.7, 2.4.2.8), encoded by 1599__SBML_DOTaSBML_DOT__peg_._1082.
- Phosphate + Adenosine <-> Adenine + Ribose 1-phosphate in the cytosol. Adenosine:phosphate alpha-D-ribosyltransferase (EC 2.4.2.1), encoded by 1599__SBML_DOTaSBML_DOT__peg_._610.
- Phosphate + Urate-3-ribonucleoside <-> Urate + Ribose 1-phosphate in the cytosol. urate-3-ribonucleoside:phosphate D-ribosyltransferase (EC 2.4.2.16), encoded by 1599__SBML_DOTaSBML_DOT__peg_._614.
- H2O + L-Glutamine + PRPP -> PPi + L-Glutamate + H+ + 5-Phosphoribosylamine in the cytosol. 5-phosphoribosylamine:diphosphate phospho-alpha-D-ribosyltransferase (glutamate-amidating) (EC 2.4.2.14), encoded by 1599__SBML_DOTaSBML_DOT__peg_._468.
- ATP + Glycine + 5-Phosphoribosylamine -> ADP + Phosphate + H+ + GAR in the cytosol. 5-Phospho-D-ribosylamine:glycine ligase (ADP-forming) (EC 6.3.4.13), encoded by 1599__SBML_DOTaSBML_DOT__peg_._472.
- ATP + L-Aspartate + 5'-Phosphoribosyl-4-carboxy-5-aminoimidazole -> ADP + Phosphate + H+ + SAICAR in the cytosol. 1-(5-Phosphoribosyl)-5-amino-4-carboxyimidazole:L-aspartate ligase (ADP-forming) (EC 6.3.2.6), encoded by 1599__SBML_DOTaSBML_DOT__peg_._464 or 1599__SBML_DOTaSBML_DOT__peg_._469.
- H2O + ADPribose -> AMP + 2 H+ + ribose-5-phosphate in the cytosol. ADPribose ribophosphohydrolase (EC 3.6.1.-, 3.6.1.13, 3.6.1.21), encoded by 1599__SBML_DOTaSBML_DOT__peg_._1410 or 1599__SBML_DOTaSBML_DOT__peg_._587.
- ATP + Deoxyadenosine <-> ADP + H+ + dAMP in the cytosol. ATP:deoxyadenosine 5'-phosphotransferase (EC 2.7.1.76), encoded by 1599__SBML_DOTaSBML_DOT__peg_._1741 and 1599__SBML_DOTaSBML_DOT__peg_._1741.
- ATP + H+ + dAMP <-> ADP + dADP in the cytosol. ATP:dAMP phosphotransferase (EC 2.7.4.11, 2.7.4.3), encoded by 1599__SBML_DOTaSBML_DOT__peg_._1555.
- ADP + trdrd -> H2O + dADP + trdox in the cytosol. 2'-Deoxyadenosine 5'-diphosphate:oxidized-thioredoxin 2'-oxidoreductase (EC 1.17.4.1), encoded by 1599__SBML_DOTaSBML_DOT__peg_._23 and 1599__SBML_DOTaSBML_DOT__peg_._752 and 1599__SBML_DOTaSBML_DOT__peg_._753.
- ATP + GTP <-> AMP + 2 H+ + Guanosine 5'-triphosphate,3'-diphosphate in the cytosol. ATP:GTP 3'-diphosphotransferase (EC 2.7.6.5), encoded by 1599__SBML_DOTaSBML_DOT__peg_._549 or 1599__SBML_DOTaSBML_DOT__peg_._1254.
- ATP -> PPi + H+ + cAMP in the cytosol. ATP diphosphate-lyase (cyclizing; 3',5'-cyclic-AMP-forming) (EC 4.6.1.1), encoded by 1599__SBML_DOTaSBML_DOT__peg_._1255 or 1599__SBML_DOTaSBML_DOT__peg_._1255.
- ATP + Adenosine <-> ADP + AMP + H+ in the cytosol. ATP:adenosine 5'-phosphotransferase (EC 2.7.1.20, 2.7.1.74), encoded by 1599__SBML_DOTaSBML_DOT__peg_._1211.
- GDP + trdrd -> H2O + dGDP + trdox in the cytosol. 2'-Deoxyguanosine 5'-diphosphate:oxidized-thioredoxin 2'-oxidoreductase (EC 1.17.4.1), encoded by 1599__SBML_DOTaSBML_DOT__peg_._23 and 1599__SBML_DOTaSBML_DOT__peg_._752 and 1599__SBML_DOTaSBML_DOT__peg_._753.
- ATP + CO2 + NH3 <-> ADP + 2 H+ + Carbamoylphosphate in the cytosol. ATP:carbamate phosphotransferase (EC 2.7.2.2), encoded by 1599__SBML_DOTaSBML_DOT__peg_._1656.
- H2O + 5-Hydroxyisourate -> H+ + 5-Hydroxy-2-oxo-4-ureido-2,5-dihydro-1H-imidazole-5-carboxylate in the cytosol. 5-Hydroxyisourate amidohydrolase (EC 3.5.2.17), encoded by 1599__SBML_DOTaSBML_DOT__peg_._765.
- 5-Hydroxy-2-oxo-4-ureido-2,5-dihydro-1H-imidazole-5-carboxylate -> CO2 + (R)-Allantoin in the cytosol. rxn04457, no gene assigned.
- H2O + H+ + Deoxyadenosine -> NH3 + Deoxyinosine in the cytosol. Deoxyadenosine aminohydrolase (EC 3.5.4.4), encoded by 1599__SBML_DOTaSBML_DOT__peg_._79.
- H2O + H+ + Adenosine <-> NH3 + Inosine in the cytosol. Adenosine aminohydrolase (EC 3.5.4.4), encoded by 1599__SBML_DOTaSBML_DOT__peg_._79.
- ATP + trdrd -> H2O + dATP + trdox in the cytosol. 2'-Deoxyadenosine 5'-triphosphate:oxydized-thioredoxin 2'-oxidoreductase (EC 1.17.4.2), encoded by 1599__SBML_DOTaSBML_DOT__peg_._1269.

Subsystem: Purine metabolism